MetaCyc:uracil degradation I (reductive) in an organism or community that the file does not name
Subsystem of Model Exported from COBRA Toolbox (emilpaulitz/PCM), a genome-scale metabolic model of an organism or community that the file does not name. It holds 3 reactions and 3 genes.

- NADP+ + 5,6-Dihydrouracil <-> NADPH + H+, proton + Uracil in the chloroplast. 5,6-Dihydrouracil:NADP+ oxidoreductase (EC 1.3.1.2), encoded by LOC113310494 or lcl_NC_039366.1_prot_XP_026414970.1_5504 or lcl_NC_039368.1_prot_XP_026426196.1_2327.
- H2O, water + H+, proton + 3-Ureidopropionate -> CO2, carbon dioxide + Ammonia + beta-Alanine in the chloroplast. 3-ureidopropanoate amidohydrolase (EC 3.5.1.6), encoded by unknown gene. Evidence and GPR from Uniprot or BRENDA
- H2O, water + 5,6-Dihydrouracil <-> 3-Ureidopropionate in the chloroplast. 5,6-dihydrouracil amidohydrolase (EC 3.5.2.2), encoded by unknown gene. Evidence and GPR from Uniprot or BRENDA